AGORA 1.03 Lactobacillus ruminis ATCC 25644: Pyrimidine synthesis
Organism: Lactobacillus ruminis ATCC 25644
25 reactions and 14 genes.

1. Carbamoyl-Phosphate Synthase (Glutamine-Hydrolysing), EC 6.3.5.5
   2 ATP + L-glutamine + Water + Bicarbonate -> 2 ADP + Carbamoyl phosphate + L-glutamate(1-) + 2 proton + hydrogenphosphate  (cytosol)
   Genes: 525362.3.peg.945 and 525362.3.peg.946

2. aspartate carbamoyltransferase, EC 2.1.3.2
   L-aspartate(1-) + Carbamoyl phosphate -> N-Carbamoyl-L-aspartate + proton + hydrogenphosphate  (cytosol)
   Genes: 525362.3.peg.943

3. Dihydroorotase, EC 3.5.2.3
   (S)-dihydroorotate + Water <-> N-Carbamoyl-L-aspartate + proton  (cytosol)
   Genes: 525362.3.peg.944

4. CTP Synthase (Glutamine), EC 6.3.4.2
   ATP + L-glutamine + Water + UTP -> ADP + CTP + L-glutamate(1-) + 2 proton + hydrogenphosphate  (cytosol)
   Genes: 525362.3.peg.1889

5. dihydoorotic acid dehydrogenase (quinone8)
   (S)-dihydroorotate + Ubiquinone-8 -> Orotate + Ubiquinol-8  (cytosol)
   Genes: 525362.3.peg.947

6. Orotidine-5-phosphate pyrophosphate phosphoribosyltransferase
   Orotate + 5-Phospho-alpha-D-ribose 1-diphosphate -> Orotidine 5-phosphate + Diphosphate  (cytosol)
   Genes: 525362.3.peg.949

7. Orotidine-5-Phosphate Decarboxylase, EC 4.1.1.23
   proton + Orotidine 5-phosphate -> carbon dioxide + UMP  (cytosol)
   Genes: 525362.3.peg.948

8. dihydroorotic acid (menaquinone-8)
   (S)-dihydroorotate + Menaquinone 8 -> Menaquinol 8 + Orotate  (cytosol)
   Genes: 525362.3.peg.947

9. Fumarate dependent DHORD, EC 1.3.98.1
   (S)-dihydroorotate + Fumarate -> Orotate + Succinate  (cytosol)

10. (S)-Dihydroorotateoxygen oxidoreductase, EC 1.3.99.11
   (S)-dihydroorotate + O2 -> Hydrogen peroxide + Orotate  (cytosol)
   Genes: 525362.3.peg.947

11. Uridine Kinase (ATP:Uridine), EC 2.7.1.213, 2.7.1.48
   ATP + Uridine -> ADP + proton + UMP  (cytosol)
   Genes: 525362.3.peg.1550

12. cytidine kinase (dCTP:Cytidine)
   Cytidine + dCTP -> CMP + dCDP + proton  (cytosol)
   Genes: 525362.3.peg.1550

13. cytidine kinase (dUTP:Cytidine)
   Cytidine + dUTP -> CMP + dUDP + proton  (cytosol)
   Genes: 525362.3.peg.1550

14. cytidine kinase (dATP:Cytidine)
   Cytidine + dATP -> CMP + dADP + proton  (cytosol)
   Genes: 525362.3.peg.1550

15. cytidine kinase (dGTP:Cytidine)
   Cytidine + dGTP -> CMP + dGDP + proton  (cytosol)
   Genes: 525362.3.peg.1550

16. cytidine kinase (dTTP:Cytidine)
   Cytidine + dTTP -> CMP + dTDP + proton  (cytosol)
   Genes: 525362.3.peg.1550

17. uridine kinase (GTP:Uridine), EC 2.7.1.48
   GTP + Uridine -> GDP + proton + UMP  (cytosol)
   Genes: 525362.3.peg.1550

18. Urik3, EC 2.7.1.48
   ITP(3-) + Uridine -> proton + IDP(3-) + UMP  (cytosol)
   Genes: 525362.3.peg.1550

19. uridine kinase (UTP:Uridine)
   Uridine + UTP -> proton + UDP + UMP  (cytosol)
   Genes: 525362.3.peg.1550

20. uridine kinase (dCTP:Uridine)
   dCTP + Uridine -> dCDP + proton + UMP  (cytosol)
   Genes: 525362.3.peg.1550

21. uridine kinase (dUTP:Uridine)
   dUTP + Uridine -> dUDP + proton + UMP  (cytosol)
   Genes: 525362.3.peg.1550

22. uridine kinase (dATP:Uridine)
   dATP + Uridine -> dADP + proton + UMP  (cytosol)
   Genes: 525362.3.peg.1550

23. uridine kinase (dGTP:Uridine)
   dGTP + Uridine -> dGDP + proton + UMP  (cytosol)
   Genes: 525362.3.peg.1550

24. uridine kinase (dTTP:Uridine)
   dTTP + Uridine -> dTDP + proton + UMP  (cytosol)
   Genes: 525362.3.peg.1550

25. yUMP synthetase
   alpha-D-Ribose 5-phosphate + uracil <-> Water + Pseudouridine 5-phosphate  (cytosol)
   Genes: (525362.3.peg.1025 and 525362.3.peg.1952) or (525362.3.peg.1099 and 525362.3.peg.1533 and 525362.3.peg.941)